Cholesterol biosynthesis 1 (Bloch pathway) in an organism or community that the file does not name
Subsystem of workspaceWorkingMsiModel25Aug (franciscozorrilla/Chalmers-iGEM2018), a genome-scale metabolic model of an organism or community that the file does not name. It holds 30 reactions.

- 2 m02039c + m02131c + 2 m02555c => m00167c + m01597c + 2 m02554c. HMR_1440 (EC 1.1.1.34), no gene assigned.
- m00167c + m01371c => m00165c + m01285c. HMR_1445 (EC 2.7.1.36), no gene assigned.
- m00165c + m01371c <=> m00164c + m01285c. HMR_1448 (EC 2.7.4.2), no gene assigned.
- m00164c + m01371c => m01285c + m01596c + m02187c + m02751c. HMR_1451 (EC 4.1.1.33), no gene assigned.
- m02187c => m01706c. HMR_1454 (EC 5.3.3.2), no gene assigned.
- m01706c + m02187c => m01953c + m02759c. HMR_1457 (EC 2.5.1.1, 2.5.1.10, 2.5.1.29), no gene assigned.
- m01953c + m02187c => m01806c + m02759c. HMR_1460 (EC 2.5.1.1, 2.5.1.10, 2.5.1.29), no gene assigned.
- 2 m01806c <=> m02759c + m02764c. Farnesyl-Diphosphate:Farnesyl-Diphosphate Farnesyltransferase (EC 2.5.1.21), no gene assigned.
- m02039c + m02555c + m02764c => m02554c + m02759c + m02933c. Presqualene-Diphosphate Diphosphate-Lyase (Reducing, Squalene-Forming) (EC 2.5.1.21), no gene assigned.
- m00953c + m02554c => m00809c + m01596c + m02039c + m02555c. 3Beta-Hydroxysteroid-4Alpha-Carboxylate 3-Dehydrogenase (Decarboxylating) (EC 1.1.1.170), no gene assigned.
- m00809c + m02039c + m02555c => m00968c + m02554c. 3Beta-Hydroxysteroid 3-Dehydrogenase (EC 1.1.1.270), no gene assigned.
- m00968c + m02039c + m02555c + m02630c => m00963c + m02040c + m02554c. Methylsterol Monooxygenase (EC 1.14.13.72), no gene assigned.
- m00963c + m02039c + m02555c + m02630c => m00959c + 2 m02040c + m02554c. Methylsterol Monooxygenase (EC 1.14.13.72), no gene assigned.
- m00959c + m02039c + m02555c + m02630c => m00955c + m02040c + m02554c. Methylsterol Monooxygenase (EC 1.14.13.72), no gene assigned.
- m00955c + m02554c => m01067c + m01596c + m02039c + m02555c. 3Beta-Hydroxysteroid-4Alpha-Carboxylate 3-Dehydrogenase (Decarboxylating) (EC 1.1.1.170), no gene assigned.
- m01067c + m02039c + m02555c => m02554c + m03158c. 3Beta-Hydroxysteroid 3-Dehydrogenase (EC 1.1.1.270), no gene assigned.
- m03158c => m01066c. HMR_1512 (EC 5.3.3.5), no gene assigned.
- m01066c + m02039c + m02555c + m02630c => m01189c + 2 m02040c + m02554c. HMR 1516 (EC 1.14.21.6), no gene assigned.
- m01189c + m02039c + m02555c => m01675c + m02554c. HMR_1519 (EC 1.3.1.21), no gene assigned.
- m01675c + m02039c + m02555c => m01450c + m02554c. HMR_1526 (EC 1.3.1.72), no gene assigned.
- m02039c + m02555c + m02630c + m02933c => m02040c + m02554c + m02932c. HMR_1470 (EC 1.14.13.132), no gene assigned.
- m02932c => m02336c. HMR_1473 (EC 5.4.99.7), no gene assigned.
- m02039c + m02336c + m02555c + m02630c => m00939c + m02040c + m02554c. Sterol 14Alpha-Demethylase (EC 1.14.13.70), no gene assigned.
- m00939c + m02039c + m02555c + m02630c => m00937c + 2 m02040c + m02554c. Sterol 14Alpha-Demethylase (EC 1.14.13.70), no gene assigned.
- m00937c + m02039c + m02555c + m02630c => m00941c + m01833c + m02040c + m02554c. Sterol 14Alpha-Demethylase (EC 1.14.13.70), no gene assigned.
- m00941c + m02039c + m02555c => m00367c + m02554c. HMR_1484 (EC 1.3.1.70), no gene assigned.
- m00367c + m02039c + m02555c + m02630c => m00961c + m02040c + m02554c. Methylsterol Monooxygenase (EC 1.14.13.72), no gene assigned.
- m00961c + m02039c + m02555c + m02630c => m00957c + 2 m02040c + m02554c. Methylsterol Monooxygenase (EC 1.14.13.72), no gene assigned.
- m00957c + m02039c + m02555c + m02630c => m00953c + m02040c + m02554c. Methylsterol Monooxygenase (EC 1.14.13.72), no gene assigned.
- m00953c + m02552c => m00809c + m01596c + m02039c + m02553c. HMR_1496 (EC 1.1.1.170), no gene assigned.